bin_143 (David-Lee86/min-com-choc): guanosine ribonucleotides de novo biosynthesis
Organism: an organism or community that the file does not name
4 reactions and 3 genes.

reaction | equation | compartment | EC | gene rule | PMID
IMP:NAD+ oxidoreductase | IMP + H2O + NAD+ ⇌ XMP + NADH + H+ | cytosol | - | - | -
Xanthosine-5'-phosphate:L-glutamine amido-ligase (AMP-forming) | XMP + H2O + L-glutamine + ATP → 2 H+ + L-glutamate + GMP + diphosphate + AMP | cytosol | - | (bin_143_contig3_48798_49901_-) or (bin_143_contig3_49898_50398_-) | -
ATP:(d)GMP phosphotransferase | ATP + GMP ⇌ ADP + GDP | cytosol | - | - | -
ATP:nucleoside-diphosphate phosphatransferase | ATP + GDP → ADP + GTP | cytosol | - | bin_143_contig4_93577_93999_- | -

Genes: bin_143_contig3_48798_49901_-, bin_143_contig3_49898_50398_-, bin_143_contig4_93577_93999_-